One subsystem of AGORA2 Cronobacter sakazakii ATCC BAA 894, a genome-scale metabolic model of Cronobacter sakazakii ATCC BAA 894, version 2.01: 19 reactions and 23 genes.

- D-ribulose 5-phosphate(2-) <-> D-Arabinose 5-phosphate in the cytosol. arabinose-5-phosphate isomerase (EC 5.3.1.13), encoded by g.683.peg.2600 or g.683.peg.45. MetaNetX MNXR300.
- D-Arabinose + ATP <-> ADP + D-Arabinose 5-phosphate + H+ in the cytosol. ATP:D-arabinose 5-phosphotransferase, encoded by g.683.peg.2012. MetaNetX MNXR8073.
- D-Altronate -> 2-Dehydro-3-deoxy-D-gluconate + H2O in the cytosol. altronate hydrolase (EC 4.2.1.7), no gene assigned. MetaNetX MNXR686.
- 2-Dehydro-3-deoxy-D-gluconate + ATP -> 2-Dehydro-3-deoxy-D-gluconate 6-phosphate + ADP + H+ in the cytosol. 2-dehydro-3-deoxygluconokinase (EC 2.7.1.178, 2.7.1.45), no gene assigned.
- L-arabinose <-> L-Ribulose in the cytosol. L-arabinose isomerase (EC 5.3.1.4), encoded by g.683.peg.2102 or (g.683.peg.642 or g.683.peg.518 or g.683.peg.3796 or g.683.peg.18). MetaNetX MNXR5440.
- D-ribose <-> D-ribulose in the cytosol. D ribose aldose ketose isomerase, encoded by g.683.peg.833. MetaNetX MNXR71594.
- D-glucuronate <-> D-Fructuronate in the cytosol. glucuronate isomerase (D-glucuronate) (EC 5.3.1.12), encoded by g.683.peg.2636. MetaNetX MNXR2849.
- D-Mannonate + NAD+ <-> D-Fructuronate + H+ + NADH in the cytosol. Mannonate oxidoreductase (EC 1.1.1.57), encoded by g.683.peg.4009 or g.683.peg.279. MetaNetX MNXR3421.
- D-Galacturonate <-> D-Tagaturonate in the cytosol. glucuronate isomerase (D-galacturonate) (EC 5.3.1.12), encoded by g.683.peg.2636. MetaNetX MNXR84894.
- D-Altronate + NAD+ <-> H+ + NADH + D-Tagaturonate in the cytosol. tagaturonate reductase (EC 1.1.1.58), encoded by g.683.peg.167. MetaNetX MNXR4977.
- L-Lyxose -> L-xylulose in the cytosol. Lyxose isomerase (EC 5.3.1.15), no gene assigned.
- ATP + L-xylulose <-> ADP + H+ + L-Xylulose 1-phosphate in the cytosol. Rhamnulokinase (EC 2.7.1.5), encoded by g.683.peg.2590 or g.683.peg.2702. MetaNetX MNXR73818.
- L-Xylulose 1-phosphate -> Dihydroxyacetone phosphate + glycolaldehyde in the cytosol. Rhamnulose-1-phosphate aldolase (xylulose-1-phosphate) (EC 4.1.2.19), no gene assigned. MetaNetX MNXR55400.
- D-Mannonate -> 2-Dehydro-3-deoxy-D-gluconate + H2O in the cytosol. D-mannonate hydrolyase (EC 4.2.1.8), encoded by g.683.peg.4005 or g.683.peg.405. MetaNetX MNXR3617.
- ATP + D-ribulose 5-phosphate(2-) <-> ADP + H+ + D-Ribulose 1,5-bisphosphate in the cytosol. ATP:D-ribulose-5-phosphate 1-phosphotransferase (EC 2.7.1.19), encoded by g.683.peg.2449. MetaNetX MNXR8268.
- L-Ribulose 5-phosphate <-> L-Xylulose 5-phosphate in the cytosol. L-ribulose-5-phosphate 3-epimerase (EC 5.1.3.22, 5.-.-.-), encoded by 290339.8.peg.3881. MetaNetX MNXR5347.
- L-Ribulose 5-phosphate <-> D-xylulose 5-phosphate(2-) in the cytosol. L-ribulose-phosphate 4-epimerase (EC 5.1.3.4), encoded by g.683.peg.2203. MetaNetX MNXR4588.
- H2O + 2 NAD+ + UDPglucose <-> 3 H+ + 2 NADH + UDP-D-glucuronate in the cytosol. UDPglucoseNAD+ oxidoreductase (EC 1.1.1.22), encoded by g.683.peg.83. MetaNetX MNXR70030.
- aldehydo-D-xylose <-> D-xylulose in the cytosol. xylose isomerase (EC 5.3.1.5), encoded by g.683.peg.2736 or g.683.peg.3533. MetaNetX MNXR93714.

Genes: g.683.peg.2600, g.683.peg.45, g.683.peg.2012, g.683.peg.2102, g.683.peg.642, g.683.peg.518, g.683.peg.3796, g.683.peg.18, g.683.peg.833, g.683.peg.2636, g.683.peg.4009, g.683.peg.279, g.683.peg.4005, g.683.peg.405, g.683.peg.2449, 290339.8.peg.3881, g.683.peg.2203, g.683.peg.2590, g.683.peg.2702, g.683.peg.167, g.683.peg.83, g.683.peg.2736, g.683.peg.3533

Subsystem: Pentose and glucuronate interconversions